Pathway: beta-Lactam resistance - Synechococcus sp. NIES-970
KEGG pathway synn01501
Organism: Synechococcus sp. NIES-970 (Prokaryotes > Bacteria > Cyanobacteriota > Picosynechococcus)
The steps and any description are KEGG's general ones. This genome's genes are matched to them by orthology.
Only part of this genome's gene assignments is listed here.
Class: Human Diseases > Drug resistance: antimicrobial

The beta-lactam antibiotics are the most widely used group of antibiotics, which exert their effect by interfering with the structural crosslinking of peptidoglycans in bacterial cell walls. Over the past decades, a rapid increase in the number of beta-lactam-resistant clinical isolates is observed. Bacterial resistance to beta-lactam antibiotics can be achieved by any of the following strategies: producing inactivating enzymes called beta-lactamases, altering the beta-lactam targets of penicillin-binding proteins (PBPs), reducing transport of beta-lactams into the periplasmic space via changes in porins, and using the mechanisms for exclusion of beta-lactams by way of efflux pumps. Resistance may result from intrinsic properties of organisms, through gene mutations, and through plasmid- and transposon-specified genes.

Interactions and regulation (reference wiring, genes placed by orthology)
NIES970_21140 [oxa]/NIES970_28720 [oxa] inhibits beta-Lactam antibiotics.
beta-Lactam antibiotics inhibits NIES970_01860 [mrcA], NIES970_26290 [mrdA], NIES970_21620 [ftsI] and the complex of NIES970_05640 [acrB] + NIES970_06660 [acrA].
NIES970_13850 [penP] inhibits beta-Lactam antibiotics.

Genes
NIES970_06660: efflux transporter, RND family, MFP subunit [K03585]
NIES970_21620: penicillin-binding protein [K03587; EC 3.4.16.4]
NIES970_01860: penicillin-binding protein 1A family protein [K05366; EC 2.4.99.28, 3.4.16.4]
NIES970_26290: penicillin-binding protein 2 [K05515; EC 3.4.16.4]
NIES970_13850: beta-lactamase, putative [K17836; EC 3.5.2.6]
NIES970_21140: beta-lactamase, putative [K17838; EC 3.5.2.6]
NIES970_28720: beta-lactamase [K17838; EC 3.5.2.6]
NIES970_05640: AcrB/AcrD/AcrF family protein [K18138]
